Pathway: Selenocompound metabolism - Wolbachia endosymbiont of Litomosoides sigmodontis
KEGG pathway wel00450
Organism: Wolbachia endosymbiont of Litomosoides sigmodontis (Prokaryotes > Bacteria > Alphaproteobacteria > Wolbachia)
Genes are placed on KEGG's reference pathway by orthology. The organism may not use every step.
Class: Metabolism > Metabolism of other amino acids

[Reactions]
L-Selenocystathionine => Selenohomocysteine. L-Selenocystathionine + H2O <=> Selenohomocysteine + Ammonia + Pyruvate (R04941, EC 4.4.1.13). Catalysed by cysteine-S-conjugate beta-lyase: metC (GOY07_02115).
L-Selenomethionine => Selenomethionyl-tRNA(Met). ATP + L-Selenomethionine + tRNA(Met) <=> AMP + Diphosphate + Selenomethionyl-tRNA(Met) (R04773, EC 6.1.1.10). Catalysed by methionyl-tRNA synthetase: GOY07_01635.
Selenite => Hydrogen selenide. Hydrogen selenide + 3 NADP+ + 3 H2O <=> Selenite + 3 NADPH + 5 H+ (R03596, EC 1.8.1.9). Catalysed by thioredoxin reductase (NADPH): trxB (GOY07_00875), GOY07_01415.
Methylselenic acid => Methaneselenol. 2 NADPH + 2 H+ + Methylselenic acid <=> 2 NADP+ + 2 H2O + Methaneselenol (R09372, EC 1.8.1.9). Catalysed by thioredoxin reductase (NADPH): trxB, GOY07_01415.
